A KEGG organism pathway
Organism: Pseudomonas avellanae (Prokaryotes > Bacteria > other Gammaproteobacteria > Pseudomonas)
Projected from a reference pathway through KEGG orthologs, so not all of it need apply to this organism.

Reaction sequence 1:
1) Sulfate => Adenylyl sulfate. ATP + Sulfate <=> Diphosphate + Adenylyl sulfate (R00529, EC 2.7.7.4). Catalysed by bifunctional enzyme CysN/CysC: BKM03_23920; sulfate adenylyltransferase subunit 2: BKM03_23925.
2) Adenylyl sulfate => 3'-Phosphoadenylyl sulfate. ATP + Adenylyl sulfate <=> ADP + 3'-Phosphoadenylyl sulfate (R00509, EC 2.7.1.25). Catalysed by adenylylsulfate kinase: cysC (BKM03_29735); bifunctional enzyme CysN/CysC: BKM03_23920.
3) 3'-Phosphoadenylyl sulfate => Sulfite. Thioredoxin + 3'-Phosphoadenylyl sulfate <=> Thioredoxin disulfide + Sulfite + Adenosine 3',5'-bisphosphate (R02021, EC 1.8.4.8). Catalysed by phosphoadenosine phosphosulfate reductase: BKM03_17880.
4) Sulfite => Hydrogen sulfide. Hydrogen sulfide + 3 NADP+ + 3 H2O <=> Sulfite + 3 NADPH + 3 H+ (R00858, EC 1.8.1.2). Catalysed by sulfite reductase (NADPH) flavoprotein alpha-component: BKM03_24775; sulfite reductase (NADPH) hemoprotein beta-component: BKM03_15585.

Further reactions:
  Hydrogen sulfide => L-Cysteine. O-Acetyl-L-serine + Hydrogen sulfide <=> L-Cysteine + Acetate (R00897, EC 2.5.1.47). Catalysed by cysteine synthase: cysK (BKM03_09485).

The pathway described above: Sulfur cycle - Pseudomonas avellanae
KEGG pathway pavl01320
Class: Pathway map

Sulfur is one of the six most common chemical elements CHNOPS that constitute living organisms. This map shows a biogeochemical cycle of sulfur compounds and how different microorganisms are responsible for chemical transformations under different environments including atmospheric, hydrospheric and lithospheric environments. Details of chemical reactions and responsible enzymes are shown in map00920 for Sulfur metabolism. Here chemical transformations are represented by KEGG modules, including sulfur reduction from elemental sulfur to hydrogen sulfide by sulfur-reducing bacteria and archaea, sulfide oxidation from hydrogen sulfide to elemental sulfur by sulfur-oxidizing phototrophs, sulfur oxidataion from thiosulfate to sulfate by sulfur-oxidizing chemotrophs, dissimilatory sulfate reduction by sulfate-reducing bacteria and archaea, and assimilatory sulfate reduction by both prokaryotes and eukaryotes excluding animals.

Modules complete in this genome:
  Cysteine biosynthesis, serine => cysteine (M00021)
  Assimilatory sulfate reduction, sulfate => H2S (M00176)
